Pathway: Protein export - Leifsonia sp. McL0608
KEGG pathway leil03060
Organism: Leifsonia sp. McL0608 (Prokaryotes > Bacteria > Actinomycetota > Leifsonia)
Derived from the reference map by orthology, which does not show that the pathway is active here.
Only part of this genome's gene assignments is listed here.
Class: Genetic Information Processing > Folding, sorting and degradation

[Genes]
ffs (AAYO93_03890): signal recognition particle 4.5S RNA [K01983]
secG (AAYO93_09355): preprotein translocase subunit SecG [K03075]
